One subsystem of KBase model GCF_000017105.1, a genome-scale metabolic model of Coxiella burnetii Dugway 5J108-111: 8 reactions and 5 genes.
The model file names no subsystems; reactions are grouped by the subsystem or pathway that their identifiers have in BiGG, VMH, KEGG or MetaCyc, so a group may be only a fragment of its pathway.

- L-2-Amino-6-oxopimelate -> H2O + H+ + tetrahydrodipicolinate in the cytosol. rxn03012 (EC 3.5.99.-), no gene assigned. KEGG R04336.
- CoA + N-Succinyl-L-2-amino-6-oxopimelate -> H2O + Succinyl-CoA + tetrahydrodipicolinate in the cytosol. Succinyl-CoA:2,3,4,5-tetrahydropyridine-2,6-dicarboxylate N-succinyltransferase (EC 2.3.1.117), encoded by CBUD_RS03410. KEGG R04365.
- H2O + N-Succinyl-L-2,6-diaminopimelate <-> Succinate + LL-2,6-Diaminopimelate in the cytosol. N-Succinyl-LL-2,6-diaminoheptanedioate amidohydrolase (EC 3.5.1.18), encoded by CBUD_RS03405. KEGG R02734.
- LL-2,6-Diaminopimelate <-> meso-2,6-Diaminopimelate in the cytosol. LL-2,6-Diaminoheptanedioate 2-epimerase (EC 5.1.1.7), encoded by CBUD_RS10305. KEGG R02735.
- ATP + meso-2,6-Diaminopimelate + UDP-N-acetylmuramoyl-L-alanyl-D-glutamate -> ADP + Phosphate + H+ + UDP-N-acetylmuramoyl-L-alanyl-D-gamma-glutamyl-meso-2-6-diaminopimelate in the cytosol. UDP-N-acetylmuramoyl-L-alanyl-D-glutamate:(L)-meso-2,6-diaminoheptanedioate gamma-ligase (ADP-forming) (EC 6.3.2.13), encoded by CBUD_RS09875. KEGG R02788.
- ATP + Ala-Ala + UDP-N-acetylmuramoyl-L-alanyl-D-gamma-glutamyl-meso-2-6-diaminopimelate -> ADP + Phosphate + H+ + UDP-N-acetylmuramoyl-L-alanyl-D-glutamyl-6-carboxy-L-lysyl-D-alanyl- D-alanine in the cytosol. UDP-N-acetylmuramoyl-L-alanyl-D-glutamyl-meso-2,6-diaminoheptanedioate:D-alanyl-D-alanine ligase(ADP-forming) (EC 6.3.2.10, 6.3.2.15), no gene assigned. KEGG R04617.
- H+ + meso-2,6-Diaminopimelate -> CO2 + L-Lysine in the cytosol. meso-2,6-diaminoheptanedioate carboxy-lyase (L-lysine-forming) (EC 4.1.1.20), encoded by CBUD_RS05080. KEGG R00451.
- NADPH + H+ + Dihydrodipicolinate -> NADP + tetrahydrodipicolinate in the cytosol. 2,3,4,5-Tetrahydrodipicolinate:NADP+ oxidoreductase (EC 1.3.1.26), no gene assigned. KEGG R04199.

Subsystem: Lysine biosynthesis